One subsystem of 28026.1097 (emmamglass/ProbioticsAndWomensHealth), a genome-scale metabolic model of Bifidobacterium pseudocatenulatum: 18 reactions and 33 genes.
The model file names no subsystems; reactions are grouped by the subsystem or pathway that their identifiers have in BiGG, VMH, KEGG or MetaCyc, so a group may be only a fragment of its pathway.
Gene identifiers with a prefix, such as bcho:BcFMB_06125, appear to be sequence matches in KEGG and can belong to other species.

1. 2-Phospho-D-glycerate 2,3-phosphomutase, EC 5.4.2.1, 5.4.2.11, 5.4.2.12
   3-Phosphoglycerate <-> 2-Phospho-D-glycerate  (cytosol)
   Genes: bcho:BcFMB_06125 or bka:AH68_02135 or ase:ACPL_1883 or bka:AH68_05355 or mib:UY43_C0001G0586

2. 14-3-2-protein, EC 4.2.1.11
   2-Phospho-D-glycerate <-> H2O + Phosphoenolpyruvate  (cytosol)
   Genes: bpsc:BBPC_0725

3. ATP:pyruvate 2-O-phosphotransferase, EC 2.7.1.40
   ADP + Phosphoenolpyruvate + H+ <-> ATP + Pyruvate  (cytosol)
   Genes: bpsc:BBPC_0760

4. pyruvate dehydrogenase E1 component alpha subunit, EC 1.2.4.1, 2.2.1.6, 4.1.1.1
   Pyruvate + TPP + H+ -> CO2 + 2-Hydroxyethyl-ThPP  (cytosol)
   Genes: bka:AH68_01255 or bpsc:BBPC_0226

5. (S)-Lactate:NAD+ oxidoreductase, EC 1.1.1.27
   NAD + L-Lactate <-> NADH + Pyruvate + H+  (cytosol)
   Genes: bpsc:BBPC_0011 or bka:AH68_07475

6. ALCOHOL-DEHYDROG-RXN, EC 1.1.1.1, 1.1.1.71
   Ethanol + NAD <-> Acetaldehyde + NADH + H+  (cytosol)
   Genes: bde:BDP_1109 or bpsc:BBPC_0335 or bpsc:BBPC_0568

7. Aldose 1-epimerase, EC 5.1.3.3
   D-Glucose <-> beta-D-Glucose  (cytosol)
   Genes: bcat:BBCT_1192 or pdn:HMPREF9137_1999

8. Glucokinase, EC 2.7.1.1, 2.7.1.2
   ATP + beta-D-Glucose <-> ADP + H+ + beta-D-Glucose 6-phosphate  (cytosol)
   Genes: abas:ACPOL_4896 or crs:FQB35_05550 or jte:ASJ30_06645 or sfu:Sfum_1953 or bpsc:BBPC_1689 or bpw:WESB_1395

9. Glucose-6-Phosphate Isomerase, EC 5.1.3.15, 5.3.1.9
   D-glucose-6-phosphate <-> beta-D-Glucose 6-phosphate  (cytosol)
   Genes: vei:Veis_4222 or bcat:BBCT_0215 or bpsc:BBPC_0763

10. Glucose-6-Phosphate Isomerase, EC 5.3.1.9
   beta-D-Glucose 6-phosphate <-> D-fructose-6-phosphate  (cytosol)
   Genes: vei:Veis_4222 or bcat:BBCT_0215

11. ATP:alpha-D-glucose 6-phosphotransferase, EC 2.7.1.1, 2.7.1.2
   ATP + ALPHA-D-GLUCOSE <-> ADP + H+ + 6-O-phosphonato-alpha-D-glucopyranose  (cytosol)
   Genes: abas:ACPOL_4896 or crs:FQB35_05550 or jte:ASJ30_06645 or sfu:Sfum_1953 or bpsc:BBPC_1689 or bpw:WESB_1395

12. RXN-6182, EC 5.3.1.9
   6-O-phosphonato-alpha-D-glucopyranose <-> 6-O-phosphonato-beta-D-fructofuranose  (cytosol)
   Genes: vei:Veis_4222 or bcat:BBCT_0215

13. 3-PGK, EC 2.7.2.3
   ATP + 3-Phosphoglycerate <-> 1,3-Bisphospho-D-glycerate + ADP  (cytosol)
   Genes: bpsc:BBPC_0935 or dsd:GD606_04755

14. 3-phosphoglyceraldehyde dehydrogenase, EC 1.2.1.12, 1.2.1.59
   NAD + Phosphate + Glyceraldehyde3-phosphate <-> NADH + H+ + 1,3-Bisphospho-D-glycerate  (cytosol)
   Genes: bka:AH68_07300

15. Phosphoglucomutase, EC 5.4.2.2, 5.4.2.5
   Glucose-1-phosphate <-> D-glucose-6-phosphate  (cytosol)
   Genes: bpsc:BBPC_0380 or stur:STURON_00823

16. Enzyme N6-(Dihydrolipoyl)Lysine:Nad+ Oxidoreductase; Dihydrolipoyl Dehydrogenase, EC 1.8.1.4
   Dihydrolipoamide-E + NAD <-> Enzyme N6-(lipoyl)lysine + NADH + H+  (cytosol)
   Genes: bka:AH68_06410

17. 1,6-Diphosphofructose aldolase, EC 4.1.2.13
   1,6-di-O-phosphonato-beta-D-fructofuranose <-> Glycerone-phosphate + Glyceraldehyde3-phosphate  (cytosol)
   Genes: badl:BADO_0053

18. Triosephosphate Isomerase, EC 5.3.1.1
   Glyceraldehyde3-phosphate <-> Glycerone-phosphate  (cytosol)
   Genes: bpsc:BBPC_0936

Subsystem: Glycolysis / Gluconeogenesis